GPB:bin_000083 (msysbio/microbetag): PHAs Metabolism
Organism: an organism or community that the file does not name
4 reactions.
The model file names no subsystems; reactions are grouped by the subsystem or pathway that their identifiers have in BiGG, VMH, KEGG or MetaCyc, so a group may be only a fragment of its pathway.

1. 3 Hydroxyacyl ACPCoA Transacylase (3HAACOAT80)
   (R)-3-Hydroxyoctanoyl-[acyl-carrier protein] + CoA ⇌ Acyl carrier protein + (R)-Hydroxyoctanoyl-CoA  (cytosol)

2. 3R  3 Hydroxyacyl CoANADP oxidoreductase (RHACOAR80), EC 1.1.1.36
   3-Oxooctanoyl-CoA + H+ + NADPH ⇌ (R)-Hydroxyoctanoyl-CoA + NADP+  (cytosol)

3. 3 hydroxyacyl Coa dehydratase   3R  3 hydroxytetradecanoyl CoA (RECOAH6)
   (R)-3-hydroxytetradecanoyl-coa ⇌ H2O + Trans-Tetradec-2-enoyl-CoA  (cytosol)

4. R hydroxy acyl CoA thioesterase  C140 (RHACOAE140)
   (R)-3-hydroxytetradecanoyl-coa + H2O → 3 Hydroxytetradecanoic acid + CoA + H+  (cytosol)